One subsystem of Enterobacter-Hormaechei (paromita98/RECONSTRUCTION-OF-GENOME-SCALE-METABOLIC-MODEL), a genome-scale metabolic model of Enterobacter hormaechei: 4 reactions and 3 genes.

- H2O + L-Methionine → NH3 + MTTL + 2-Oxobutyrate in the cytosol. L-methionine methanethiol-lyase (deaminating;2-oxobutanoate-forming) (EC 4.4.1.11), encoded by NZ_CP035385_1_2000820_1999675 or NZ_CP035385_1_4710778_4709621.
- H2O + Selenomethionine ⇌ NH3 + 2-Oxobutyrate + Methaneselenol in the cytosol. Selenomethionine methanethiol-lyase (deaminating) (EC 4.4.1.1, 4.2.1.15), encoded by NZ_CP035385_1_2000799_1999672 or NZ_CP035385_1_4710778_4709621.
- L-Methionine ⇌ MTTL + 2-Aminobut-2-enoate in the cytosol. L-methionine methanethiol-lyase (EC 4.4.1.11), encoded by NZ_CP035385_1_2000820_1999675 or NZ_CP035385_1_4710778_4709621.
- H2O + 2-Aminobut-2-enoate → NH3 + 2-Oxobutyrate in the cytosol. 2-Aminobut-2-enoate aminohydrolase (spontaneous) (EC 4.4.1.1, 4.2.1.15), encoded by NZ_CP035385_1_2000799_1999672 or NZ_CP035385_1_4710778_4709621.

Genes: NZ_CP035385_1_2000820_1999675, NZ_CP035385_1_4710778_4709621, NZ_CP035385_1_2000799_1999672

Subsystem: dimethyl sulfide biosynthesis from methionine